De Novo Triacylglycerol Biosynthesis TG(i-20:0/a-17:0/12:0) (PW149415)

Organism: Mus musculus
Category: Metabolic
Propagated by homology from PW041177

Summary
A triglyceride (TG, triacylglycerol, TAG, or triacylglyceride) is an ester derived from glycerol and three fatty acids. Triglycerides are the main constituents of body fat in humans and other animals, as well as vegetable fat. They are also present in the blood to enable the bidirectional transference of adipose fat and blood glucose from the liver, and are a major component of human skin oils. (Wikipedia) De novo biosynthesis of triglycerides is also known as the phosphatidic acid pathway, and it is mainly associated with the liver and adipose tissue. All membrane-localized enzymes are coloured dark green in the image. First, dihydroxyacetone phosphate (or glycerone phosphate) from glycolysis is used by the cytosolic enzyme glycerol-3-phosphate dehydrogenase [NAD(+)] to synthesize sn-glycerol 3-phosphate. Second, the mitochondrial outer membrane enzyme glycerol-3-phosphate acyltransferase esterifies an acyl-group to the sn-1 position of sn-glycerol 3-phosphate to form 1-acyl-sn-glycerol 3-phosphate (lysophosphatidic acid or LPA). The next three steps are localized to the endoplasmic reticulum membrane. The enzyme 1-acyl-sn-glycerol-3-phosphate acyltransferase converts LPA into phosphatidic acid (1,2-diacyl-sn-glycerol 3-phosphate) by esterifying an acyl-group to the sn-2 position of the glycerol backbone. Next, magnesium-dependent phosphatidate phosphatase catalyzes the conversion of phosphatidic acid into diacylglycerol. Last, the enzyme diacylglycerol O-acyltransferase synthesizes triacylglycerol from diacylglycerol and a fatty acyl-CoA.

Proteins
Glycerol-3-phosphate dehydrogenase [NAD(+)], cytoplasmic (Gpd1, P13707)

Metabolites
Anteisoheptadecanoyl-CoA; Coenzyme A; DG(i-20:0/a-17:0/0:0); Dihydroxyacetone phosphate; Glycerol 3-phosphate; Hydrogen Ion; Isoeicosanoyl-CoA; Lauroyl-CoA; LysoPA(i-20:0/0:0); NAD; NADH; PA(i-20:0/a-17:0); Phosphate; TG(i-20:0/a-17:0/12:0); Water

Reactions among these elements
1. Dihydroxyacetone phosphate + NADH => Glycerol 3-phosphate + NAD; catalyst: Glycerol-3-phosphate dehydrogenase [NAD(+)], cytoplasmic (Gpd1)
2. Isoeicosanoyl-CoA + Glycerol 3-phosphate => Coenzyme A + LysoPA(i-20:0/0:0); catalyst: Glycerol-3-phosphate acyltransferase (Gpam)
3. LysoPA(i-20:0/0:0) + Anteisoheptadecanoyl-CoA => Coenzyme A + PA(i-20:0/a-17:0); catalyst: 1-Acyl-sn-glycerol-3-phosphate acyltransferase (Agpat2)
4. PA(i-20:0/a-17:0) + Water => DG(i-20:0/a-17:0/0:0) + Phosphate; catalyst: Phosphatidate phosphatase (Lpin1)
5. DG(i-20:0/a-17:0/0:0) + Lauroyl-CoA => TG(i-20:0/a-17:0/12:0) + Coenzyme A; catalyst: Diacylglycerol O-acyltransferase